One subsystem of AGORA2 Streptococcus agalactiae str Gottschalk 13227, a genome-scale metabolic model of Streptococcus agalactiae str Gottschalk 13227, version 2.01: 4 reactions and 4 genes.

- glyoxylate + H2O + NAD+ => 2 H+ + NADH + oxalate(2-) in the cytosol. Glyoxylate Oxidase, encoded by WP_000323650.1. MetaNetX MNXR100304.
- glyoxylate + H+ + NADH => glycolate + NAD+ in the cytosol. Glycolate dehydrogenase (NAD) (EC 1.1.1.26), encoded by (SAG0210_RS116090 and SAG0210_RS116090) or SAG0210_RS116090. MetaNetX MNXR2759.
- glyoxylate + H+ + NADPH => glycolate + NADP+ in the cytosol. Glycolate Dehydrogenase (NADP) (EC 1.1.1.79), encoded by SAG0210_RS116090 and SAG0210_RS116090. Rhea 10995; KEGG R00465; MetaNetX MNXR100332.
- 3-hydroxypyruvate <=> 2-Hydroxy-3-oxopropanoate in the cytosol. hydroxypyruvate isomerase (EC 5.3.1.22), encoded by WP_000686152.1 or lacA. MetaNetX MNXR3014.

Subsystem: Glyoxylate and dicarboxylate metabolism